A KEGG organism pathway
Organism: Alteromonas mediterranea DE1 (Prokaryotes > Bacteria > other Gammaproteobacteria > Alteromonas)
Derived from the reference map by orthology, which does not show that the pathway is active here.

Reaction sequence 1 (genes listed for only part of it)
1. L-Glutamate => 4-Aminobutanoate. L-Glutamate <=> 4-Aminobutanoate + CO2 (R00261, EC 4.1.1.15). Catalysed by glutamate decarboxylase: amad1_18420.
2. 4-Aminobutanoate <=> Succinate semialdehyde. Reaction R01648 or R10178. No gene is listed for this step.
3. Succinate semialdehyde => Succinate. Succinate semialdehyde + NAD+ + H2O <=> Succinate + NADH + H+ (R00713, EC 1.2.1.16). Catalysed by succinate-semialdehyde dehydrogenase / glutarate-semialdehyde dehydrogenase: amad1_19600. Alternatively: Succinate semialdehyde + NADP+ + H2O <=> Succinate + NADPH + H+ (R00714, EC 1.2.1.16, 1.2.1.79). Catalysed by succinate-semialdehyde dehydrogenase / glutarate-semialdehyde dehydrogenase: amad1_19600.

Reaction sequence 2 (genes listed for only part of it)
1. Acetyl-CoA <=> Acetoacetyl-CoA. 2 Acetyl-CoA <=> CoA + Acetoacetyl-CoA (R00238, EC 2.3.1.9). Catalysed by acetyl-CoA C-acetyltransferase: amad1_08490.
2. Acetoacetyl-CoA + Acetyl-CoA => (S)-3-Hydroxy-3-methylglutaryl-CoA. Reaction R01978. No gene is listed for this step.
3. (S)-3-Hydroxy-3-methylglutaryl-CoA => Acetoacetate + Acetyl-CoA. (S)-3-Hydroxy-3-methylglutaryl-CoA <=> Acetyl-CoA + Acetoacetate (R01360, EC 4.1.3.4). Catalysed by hydroxymethylglutaryl-CoA lyase: amad1_08460.
4. Acetoacetate <=> (R)-3-Hydroxybutanoate. (R)-3-Hydroxybutanoate + NAD+ <=> Acetoacetate + NADH + H+ (R01361, EC 1.1.1.30). Catalysed by 3-hydroxybutyrate dehydrogenase: amad1_07460.
5. From the product of step 3: Acetoacetate => Acetone. Reaction R01366. No gene is listed for this step.

Further reactions
* Acetoacetate <=> Acetoacetyl-CoA. Succinyl-CoA + Acetoacetate <=> Succinate + Acetoacetyl-CoA (R00410, EC 2.8.3.5). Catalysed by 3-oxoacid CoA-transferase subunit A: amad1_10580.
* Succinate <=> Fumarate. Quinone + Succinate <=> Hydroquinone + Fumarate (R02164, EC 1.3.5.1). Catalysed by succinate dehydrogenase flavoprotein subunit: sdhA (amad1_10290); succinate dehydrogenase iron-sulfur subunit: amad1_10295; succinate dehydrogenase cytochrome b subunit: amad1_10280; succinate dehydrogenase membrane anchor subunit: amad1_10285.
* Pyruvate => (S)-2-Acetolactate. (S)-2-Acetolactate + CO2 <=> 2 Pyruvate (R00226, EC 2.2.1.6). Catalysed by acetolactate synthase I/II/III large subunit: amad1_02530, amad1_18750; acetolactate synthase I/III small subunit: amad1_02535.
* Crotonoyl-CoA => Butanoyl-CoA. Butanoyl-CoA + NAD+ <=> Crotonoyl-CoA + NADH + H+ (R01171, EC 1.3.1.44). Catalysed by enoyl-[acyl-carrier protein] reductase / trans-2-enoyl-CoA reductase (NAD+): amad1_17380.
* Crotonoyl-CoA <=> (S)-3-Hydroxybutanoyl-CoA. (S)-3-Hydroxybutanoyl-CoA <=> Crotonoyl-CoA + H2O (R03026, EC 4.2.1.150, 4.2.1.17). Catalysed by short-chain-enoyl-CoA hydratase: amad1_20290; 3-hydroxyacyl-CoA dehydrogenase / enoyl-CoA hydratase / 3-hydroxybutyryl-CoA epimerase: fadJ (amad1_06670); 3-hydroxyacyl-CoA dehydrogenase / enoyl-CoA hydratase / 3-hydroxybutyryl-CoA epimerase / enoyl-CoA isomerase: fadB (amad1_02940).
* (S)-3-Hydroxybutanoyl-CoA <=> Acetoacetyl-CoA. (S)-3-Hydroxybutanoyl-CoA + NAD+ <=> Acetoacetyl-CoA + NADH + H+ (R01975, EC 1.1.1.35). Catalysed by 3-hydroxyacyl-CoA dehydrogenase / enoyl-CoA hydratase / 3-hydroxybutyryl-CoA epimerase: fadJ; 3-hydroxyacyl-CoA dehydrogenase / enoyl-CoA hydratase / 3-hydroxybutyryl-CoA epimerase / enoyl-CoA isomerase: fadB; 3-hydroxyacyl-CoA dehydrogenase: amad1_09180.
* (S)-3-Hydroxybutanoyl-CoA <=> (R)-3-Hydroxybutanoyl-CoA (R03276, EC 5.1.2.3). Catalysed by 3-hydroxyacyl-CoA dehydrogenase / enoyl-CoA hydratase / 3-hydroxybutyryl-CoA epimerase: fadJ; 3-hydroxyacyl-CoA dehydrogenase / enoyl-CoA hydratase / 3-hydroxybutyryl-CoA epimerase / enoyl-CoA isomerase: fadB.
* Glutaconyl-1-CoA => Crotonoyl-CoA. Glutaconyl-1-CoA <=> Crotonoyl-CoA + CO2 (R03028, EC 1.3.8.6, 7.2.4.5). Catalysed by carboxybiotin decarboxylase: amad1_05500.

Other genes on the map
* amad1_10575: 3-oxoacid CoA-transferase subunit

This pathway is Butanoate metabolism - Alteromonas mediterranea DE1.
KEGG pathway amaa00650
Class: Metabolism > Carbohydrate metabolism
